One subsystem of iECIAI39_1322 (pascalaldo/bigg_models_data), a genome-scale metabolic model of an organism or community that the file does not name: 20 reactions and 14 genes.

- H+ [periplasm] + octadecenoate (n-C18:1) [periplasm] => H+ [cytosol] + octadecenoate (n-C18:1) [cytosol]. Octadecenoate transport via proton symport, encoded by ECIAI39_2499.
- H+ [periplasm] + Glycine betaine [periplasm] <=> H+ [cytosol] + Glycine betaine [cytosol]. betaine (glycine betaine) transport in/out via proton symport, encoded by ECIAI39_4534.
- H+ [periplasm] + Hexadecanoate (n-C16:0) [periplasm] => H+ [cytosol] + Hexadecanoate (n-C16:0) [cytosol]. Hexadecanoate transport via proton symport, encoded by ECIAI39_2497.
- 1-deoxy-D-xylulose [extracellular space] <=> 1-deoxy-D-xylulose [periplasm]. 1-deoxy-d-xyluose transport, encoded by ECIAI39_0410 or ECIAI39_1697 or ECIAI39_2352.
- Chitobiose [periplasm] + Phosphoenolpyruvate [cytosol] => chitobiose-6-phosphate [cytosol] + Pyruvate [cytosol]. Chitobiose transport via PTS, encoded by ECIAI39_1318 and ECIAI39_1316 and ECIAI39_1317 and ECIAI39_2561 and ECIAI39_2562. Closed in the default model.
- N-Ribosylnicotinamide [periplasm] => N-Ribosylnicotinamide [cytosol]. Nicotinamide riboside transport, encoded by ECIAI39_0719.
- H+ [periplasm] + octadecanoate (n-C18:0) [periplasm] => H+ [cytosol] + octadecanoate (n-C18:0) [cytosol]. Octadecanoate transport via proton symport, encoded by ECIAI39_2499.
- L-gulonate [extracellular space] <=> L-gulonate [periplasm]. L-gulonate transport, encoded by ECIAI39_0410 or ECIAI39_1697 or ECIAI39_2352.
- H+ [periplasm] + tetradecanoate (n-C14:0) [periplasm] => tetradecanoate (n-C14:0) [cytosol] + H+ [cytosol]. Tetradecanoate transport via proton symport, encoded by ECIAI39_2500.
- H+ [periplasm] + Dodecanoate (n-C12:0) [periplasm] => H+ [cytosol] + Dodecanoate (n-C12:0) [cytosol]. Dodecanoate transport via proton symport, encoded by ECIAI39_2500.
- H+ [periplasm] + myo-Inositol [periplasm] => H+ [cytosol] + myo-Inositol [cytosol]. myo-inositol transport, no gene assigned.
- H+ [extracellular space] + myo-Inositol [extracellular space] <=> H+ [cytosol] + myo-Inositol [cytosol]. inositol transport in via proton symport, no gene assigned.
- tricarballylate [extracellular space] => tricarballylate [periplasm]. tricarballylate transport into periplasm, no gene assigned.
- L-Leucine [periplasm] + Sodium [periplasm] <=> Sodium [cytosol] + L-Leucine [cytosol]. L-leucine transport in via sodium symport, encoded by ECIAI39_0281.
- 4-Hydroxy-L-threonine [extracellular space] <=> 4-Hydroxy-L-threonine [periplasm]. 4-hydroxy-L-threonine transport, encoded by ECIAI39_0410 or ECIAI39_1697 or ECIAI39_2352.
- H+ [periplasm] + L-Galactonate [periplasm] => H+ [cytosol] + L-Galactonate [cytosol]. L-galactonate transport via proton symport (periplasm), no gene assigned.
- Phosphoenolpyruvate [cytosol] + 2(alpha-D-Mannosyl)-D-glycerate [periplasm] => 2(alpha-D-Mannosyl-6-phosphate)-D-glycerate [cytosol] + Pyruvate [cytosol]. 2-O-alpha-mannosyl-D-glycerate transport via PEP:Pyr PTS (periplasm), no gene assigned.
- H+ [periplasm] + L-Asparagine [periplasm] <=> H+ [cytosol] + L-Asparagine [cytosol]. L-asparagine reversible transport via proton symport (periplasm), no gene assigned.
- H+ [periplasm] + psicoselysine [periplasm] => H+ [cytosol] + psicoselysine [cytosol]. psicoselysine transport via proton symport (periplasm), no gene assigned.
- H+ [periplasm] + S-Methyl-L-methionine [periplasm] => H+ [cytosol] + S-Methyl-L-methionine [cytosol]. S-methylmethionine permease (periplasm), no gene assigned.

Genes: ECIAI39_2499, ECIAI39_4534, ECIAI39_2497, ECIAI39_0410, ECIAI39_1697, ECIAI39_2352, ECIAI39_1318, ECIAI39_1316, ECIAI39_1317, ECIAI39_2561, ECIAI39_2562, ECIAI39_0719, ECIAI39_2500, ECIAI39_0281

Subsystem: Transport